Base excision repair - Prosthecochloris sp. SCSIO W1103
KEGG pathway proi03410
Organism: Prosthecochloris sp. SCSIO W1103 (Prokaryotes > Bacteria > Chlorobiota > Prosthecochloris)
The steps and any description are KEGG's general ones. This genome's genes are matched to them by orthology.
Only part of this genome's gene assignments is listed here.
Class: Genetic Information Processing > Replication and repair

Base excision repair (BER) is the predominant DNA damage repair pathway for the processing of small base lesions, derived from oxidation and alkylation damages. BER is normally defined as DNA repair initiated by lesion-specific DNA glycosylases and completed by either of the two sub-pathways: short-patch BER where only one nucleotide is replaced and long-patch BER where 2-13 nucleotides are replaced. Each sub-pathway of BER relies on the formation of protein complexes that assemble at the site of the DNA lesion and facilitate repair in a coordinated fashion. This process of complex formation appears to provide an increase in specificity and efficiency to the BER pathway, thereby facilitating the maintenance of genome integrity by preventing the accumulation of highly toxic repair intermediates.

Genes
  OO005_00735: exodeoxyribonuclease III [K01142; EC 3.1.11.2]
  nfo (OO005_08680): deoxyribonuclease IV [K01151; EC 3.1.21.2]
  OO005_08395: DNA-3-methyladenine glycosylase I [K01246; EC 3.2.2.20]
  ligA (OO005_10645): NAD-dependent DNA ligase LigA [K01972; EC 6.5.1.2]
  polA (OO005_10205): DNA polymerase I [K02335; EC 2.7.7.7]
  OO005_05430: Fe-S cluster assembly protein HesB [K03575; EC 3.2.2.31]
  OO005_02155: DNA-3-methyladenine glycosylase [K03652; EC 3.2.2.21]
  OO005_06035: Fe-S cluster assembly protein HesB [K03660; EC 3.2.2.-, 4.2.99.18]
  recJ (OO005_03460): single-stranded-DNA-specific exonuclease RecJ [K07462; EC 3.1.-.-]
  OO005_07955: hypothetical protein [K10563; EC 3.2.2.23, 4.2.99.18]
  nth (OO005_10455): endonuclease III [K10773; EC 3.2.2.-, 4.2.99.18]
  OO005_11285: uracil-DNA glycosylase [K21929; EC 3.2.2.27]
